Pathway: Lysine degradation - Salmonella enterica subsp. enterica serovar Typhi P-stx-12
KEGG pathway sex00310
Organism: Salmonella enterica subsp. enterica serovar Typhi P-stx-12 (Prokaryotes > Bacteria > Enterobacteria > Salmonella)
The steps and any description are KEGG's general ones. This genome's genes are matched to them by orthology.
Only part of this genome's gene assignments is listed here.
Class: Metabolism > Amino acid metabolism

## Lysine degradation, bacteria, L-lysine => succinate (module M00956, complete in this genome)
1. L-Lysine => Cadaverine. L-Lysine <=> Cadaverine + CO2 (R00462, EC 4.1.1.18). Catalysed by lysine decarboxylase: STBHUCCB_2580, STBHUCCB_3190.
2. Cadaverine => 5-Aminopentanal. Cadaverine + 2-Oxoglutarate <=> 5-Aminopentanal + L-Glutamate (R12214, EC 2.6.1.82). Catalysed by putrescine aminotransferase: STBHUCCB_33160.
3. 5-Aminopentanal => 5-Aminopentanoate. 5-Aminopentanal + NAD+ + H2O <=> 5-Aminopentanoate + NADH + H+ (R12215, EC 1.2.1.19). Catalysed by aminobutyraldehyde dehydrogenase: STBHUCCB_16040.
4. 5-Aminopentanoate <=> 5-Oxopentanoate. 5-Aminopentanoate + 2-Oxoglutarate <=> 5-Oxopentanoate + L-Glutamate (R02274, EC 2.6.1.48). Catalysed by 4-aminobutyrate aminotransferase / (S)-3-amino-2-methylpropionate transaminase / 5-aminovalerate transaminase: STBHUCCB_28290.
5. 5-Oxopentanoate <=> Glutarate. 5-Oxopentanoate + NAD+ + H2O <=> Glutarate + NADH + H+ (R02401, EC 1.2.1.20). Catalysed by succinate-semialdehyde dehydrogenase / glutarate-semialdehyde dehydrogenase: STBHUCCB_28280.
6. Glutarate + 2-Oxoglutarate => (S)-2-Hydroxyglutarate + Succinate. Glutarate + 2-Oxoglutarate + Oxygen <=> (S)-2-Hydroxyglutarate + Succinate + CO2 (R12216, EC 1.14.11.64). Catalysed by glutarate dioxygenase: STBHUCCB_28260.
7. (S)-2-Hydroxyglutarate => 2-Oxoglutarate. (S)-2-Hydroxyglutarate + Quinone <=> 2-Oxoglutarate + Hydroquinone (R12217, EC 1.1.5.13). Catalysed by (S)-2-hydroxyglutarate dehydrogenase: STBHUCCB_28270.

## Lysine degradation, bacteria, L-lysine => glutarate => succinate/acetyl-CoA (module M00957, partly present)
1. L-Lysine => 5-Aminopentanamide. Reaction R00449.
2. 5-Aminopentanamide => 5-Aminopentanoate. Reaction R02273.
3. 5-Aminopentanoate <=> 5-Oxopentanoate. Reaction R02274 (STBHUCCB_28290), as in step 4 of module M00956.
4. 5-Oxopentanoate <=> Glutarate. Reaction R02401 (STBHUCCB_28280), as in step 5 of module M00956.
5. Glutarate + 2-Oxoglutarate => (S)-2-Hydroxyglutarate + Succinate. Reaction R12216 (STBHUCCB_28260), as in step 6 of module M00956.
6. (S)-2-Hydroxyglutarate => 2-Oxoglutarate. Reaction R12217 (STBHUCCB_28270), as in step 7 of module M00956.
7. From the product of step 4: Glutarate => Glutaryl-CoA. Reaction R13035.
8. Glutaryl-CoA => Crotonoyl-CoA. Reaction R02488.
9. Crotonoyl-CoA => (S)-3-Hydroxybutanoyl-CoA. (S)-3-Hydroxybutanoyl-CoA <=> Crotonoyl-CoA + H2O (R03026, EC 4.2.1.17). Catalysed by 3-hydroxyacyl-CoA dehydrogenase / enoyl-CoA hydratase / 3-hydroxybutyryl-CoA epimerase: STBHUCCB_5130; 3-hydroxyacyl-CoA dehydrogenase / enoyl-CoA hydratase / 3-hydroxybutyryl-CoA epimerase / enoyl-CoA isomerase: STBHUCCB_35030.
10. (S)-3-Hydroxybutanoyl-CoA <=> Acetoacetyl-CoA. (S)-3-Hydroxybutanoyl-CoA + NAD+ <=> Acetoacetyl-CoA + NADH + H+ (R01975, EC 1.1.1.35). Catalysed by 3-hydroxyacyl-CoA dehydrogenase / enoyl-CoA hydratase / 3-hydroxybutyryl-CoA epimerase: STBHUCCB_5130; 3-hydroxyacyl-CoA dehydrogenase / enoyl-CoA hydratase / 3-hydroxybutyryl-CoA epimerase / enoyl-CoA isomerase: STBHUCCB_35030.
11. Acetoacetyl-CoA => Acetyl-CoA. 2 Acetyl-CoA <=> CoA + Acetoacetyl-CoA (R00238, EC 2.3.1.9). Catalysed by acetyl-CoA C-acetyltransferase: STBHUCCB_30890.

## Further reactions
L-Lysine <=> D-Lysine (R00460, EC 5.1.1.10). Catalysed by amino-acid racemase: STBHUCCB_30830.
2-Oxoadipate => (R)-2-Hydroxyglutarate. 2-Oxoadipate + Oxygen <=> (R)-2-Hydroxyglutarate + CO2 (R13011, EC 1.13.11.93). Catalysed by 2-oxoadipate dioxygenase/decarboxylase: STBHUCCB_16310.
[Dihydrolipoyllysine-residue succinyltransferase] S-glutaryldihydrolipoyllysine => Glutaryl-CoA. Glutaryl-CoA + Enzyme N6-(dihydrolipoyl)lysine <=> CoA + [Dihydrolipoyllysine-residue succinyltransferase] S-glutaryldihydrolipoyllysine (R02571, EC 2.3.1.61). Catalysed by 2-oxoglutarate dehydrogenase E2 component (dihydrolipoamide succinyltransferase): STBHUCCB_22660.
Enzyme N6-(dihydrolipoyl)lysine => Enzyme N6-(lipoyl)lysine. Enzyme N6-(dihydrolipoyl)lysine + NAD+ <=> Enzyme N6-(lipoyl)lysine + NADH + H+ (R07618, EC 1.8.1.4). Catalysed by dihydrolipoyl dehydrogenase: STBHUCCB_1780.
D-Lysine => Cadaverine. D-Lysine <=> Cadaverine + CO2 (R12305, EC 4.1.1.116). Catalysed by D-ornithine/D-lysine decarboxylase: STBHUCCB_5420.

## Modules complete in this genome
Lysine degradation, bacteria, L-lysine => succinate (M00956)
